De Novo Triacylglycerol Biosynthesis TG(16:0/20:0/18:3(6Z,9Z,12Z)) (PW134346)

Organism: Mus musculus
Category: Metabolic
Propagated by homology from PW018579

Reactions among these elements:
1. Dihydroxyacetone phosphate + NADH => Glycerol 3-phosphate + NAD; catalysed by Glycerol-3-phosphate dehydrogenase [NAD(+)], cytoplasmic (Gpd1)
2. LysoPA(16:0/0:0) + Eicosanoyl-CoA => Coenzyme A + PA(16:0/20:0); catalysed by 1-Acyl-sn-glycerol-3-phosphate acyltransferase (Agpat2)
3. PA(16:0/20:0) + Water => DG(16:0/20:0/0:0) + Phosphate; catalysed by Phosphatidate phosphatase (Lpin1)
4. DG(16:0/20:0/0:0) + γ-Linolenoyl-CoA => TG(16:0/20:0/18:3(6Z,9Z,12Z)) + Coenzyme A; catalysed by Diacylglycerol O-acyltransferase

Proteins:
Glycerol-3-phosphate dehydrogenase [NAD(+)], cytoplasmic (Gpd1, P13707)

Metabolites:
Coenzyme A; DG(16:0/20:0/0:0); Dihydroxyacetone phosphate; Eicosanoyl-CoA; Glycerol 3-phosphate; Hydrogen Ion; LysoPA(16:0/0:0); NAD; NADH; PA(16:0/20:0); Phosphate; TG(16:0/20:0/18:3(6Z,9Z,12Z)); Water; γ-Linolenoyl-CoA

Description:
A triglyceride (TG, triacylglycerol, TAG, or triacylglyceride) is an ester derived from glycerol and three fatty acids. Triglycerides are the main constituents of body fat in humans and other animals, as well as vegetable fat. They are also present in the blood to enable the bidirectional transference of adipose fat and blood glucose from the liver, and are a major component of human skin oils. (Wikipedia) De novo biosynthesis of triglycerides is also known as the phosphatidic acid pathway, and it is mainly associated with the liver and adipose tissue. All membrane-localized enzymes are coloured dark green in the image. First, dihydroxyacetone phosphate (or glycerone phosphate) from glycolysis is used by the cytosolic enzyme glycerol-3-phosphate dehydrogenase [NAD(+)] to synthesize sn-glycerol 3-phosphate. Second, the mitochondrial outer membrane enzyme glycerol-3-phosphate acyltransferase esterifies an acyl-group to the sn-1 position of sn-glycerol 3-phosphate to form 1-acyl-sn-glycerol 3-phosphate (lysophosphatidic acid or LPA). The next three steps are localized to the endoplasmic reticulum membrane. The enzyme 1-acyl-sn-glycerol-3-phosphate acyltransferase converts LPA into phosphatidic acid (1,2-diacyl-sn-glycerol 3-phosphate) by esterifying an acyl-group to the sn-2 position of the glycerol backbone. Next, magnesium-dependent phosphatidate phosphatase catalyzes the conversion of phosphatidic acid into diacylglycerol. Last, the enzyme diacylglycerol O-acyltransferase synthesizes triacylglycerol from diacylglycerol and a fatty acyl-CoA.